De Novo Triacylglycerol Biosynthesis TG(20:2(11Z,14Z)/20:2(11Z,14Z)/20:5(5Z,8Z,11Z,14Z,17Z)) (SMP0067729, PW068739)

Organism: Mus musculus
Category: Metabolic
Propagated by homology from PW035584

Steps:
1. NADH + Dihydroxyacetone phosphate + Hydrogen Ion => NAD + Glycerol 3-phosphate; catalyst: Glycerol-3-phosphate dehydrogenase [NAD(+)], cytoplasmic (Gpd1)
2. Eicosadienoyl-CoA + Glycerol 3-phosphate => Coenzyme A + LPA(20:2(11Z,14Z)/0:0); catalyst: Glycerol-3-phosphate acyltransferase 1, mitochondrial (Gpam)
3. Transport: LPA(20:2(11Z,14Z)/0:0) [Mitochondrial Outer Membrane] => LPA(20:2(11Z,14Z)/0:0) [Endoplasmic Reticulum Membrane]
4. Eicosadienoyl-CoA + LPA(20:2(11Z,14Z)/0:0) => Coenzyme A + PA(20:2(11Z,14Z)/20:2(11Z,14Z)); catalyst: 1-acyl-sn-glycerol-3-phosphate acyltransferase beta (Agpat2)
5. Water + PA(20:2(11Z,14Z)/20:2(11Z,14Z)) => DG(20:2(11Z,14Z)/20:2(11Z,14Z)/0:0) + Phosphate; catalyst: Phosphatidate phosphatase LPIN1 (Lpin1)
6. Eicosapentaenoyl-CoA + DG(20:2(11Z,14Z)/20:2(11Z,14Z)/0:0) => Coenzyme A + TG(20:2(11Z,14Z)/20:2(11Z,14Z)/20:5(5Z,8Z,11Z,14Z,17Z)); catalyst: Diacylglycerol O-acyltransferase 1 (Dgat1)

Linked pathways:
Glycolysis via Dihydroxyacetone phosphate

Proteins:
Diacylglycerol O-acyltransferase 1 (Dgat1, Q9Z2A7); Glycerol-3-phosphate acyltransferase 1, mitochondrial (Gpam, Q61586); Phosphatidate phosphatase LPIN1 (Lpin1, Q91ZP3); 1-acyl-sn-glycerol-3-phosphate acyltransferase beta (Agpat2, Q8K3K7); Glycerol-3-phosphate dehydrogenase [NAD(+)], cytoplasmic (Gpd1, P13707)

Metabolites:
Coenzyme A; DG(20:2(11Z,14Z)/20:2(11Z,14Z)/0:0); Dihydroxyacetone phosphate; Eicosadienoyl-CoA; Eicosapentaenoyl-CoA; Glycerol 3-phosphate; Hydrogen Ion; LPA(20:2(11Z,14Z)/0:0); NAD; NADH; PA(20:2(11Z,14Z)/20:2(11Z,14Z)); Phosphate; TG(20:2(11Z,14Z)/20:2(11Z,14Z)/20:5(5Z,8Z,11Z,14Z,17Z)); Water

Summary:
A triglyceride (TG, triacylglycerol, TAG, or triacylglyceride) is an ester derived from glycerol and three fatty acids. Triglycerides are the main constituents of body fat in humans and other animals, as well as vegetable fat. They are also present in the blood to enable the bidirectional transference of adipose fat and blood glucose from the liver, and are a major component of human skin oils (Wikipedia). De novo biosynthesis of triglycerides is also known as the phosphatidic acid pathway, and it is mainly associated with the liver and adipose tissue. All membrane-localized enzymes are coloured dark green in the image. First, dihydroxyacetone phosphate (or glycerone phosphate) from glycolysis is used by the cytosolic enzyme glycerol-3-phosphate dehydrogenase [NAD(+)] to synthesize sn-glycerol 3-phosphate. Second, the mitochondrial outer membrane enzyme glycerol-3-phosphate acyltransferase esterifies an acyl-group to the sn-1 position of sn-glycerol 3-phosphate to form 1-acyl-sn-glycerol 3-phosphate (lysophosphatidic acid or LPA). The next three steps are localized to the endoplasmic reticulum membrane. The enzyme 1-acyl-sn-glycerol-3-phosphate acyltransferase converts LPA into phosphatidic acid (1,2-diacyl-sn-glycerol 3-phosphate) by esterifying an acyl-group to the sn-2 position of the glycerol backbone. Next, magnesium-dependent phosphatidate phosphatase catalyzes the conversion of phosphatidic acid into diacylglycerol. Last, the enzyme diacylglycerol O-acyltransferase synthesizes triacylglycerol from diacylglycerol and a fatty acyl-CoA.

References:
PMID 8944226